model_tgondii_dss (BioSystemsUM/merlinv4_paper): Pentose phosphate pathway
Organism: Toxoplasma gondii ME49
18 reactions and 22 genes.

1. ATP + D-Ribose <=> ADP + D-Ribose 5-phosphate (R01051__in), EC 2.7.1.15
   D-Ribose + ATP ⇌ ADP + D-Ribose 5-phosphate  (inside)
   Genes: TGME49_305030
   KEGG R01051

2. D-Ribose 5-phosphate <=> D-Ribulose 5-phosphate (R01056__in), EC 5.3.1.6
   D-Ribose 5-phosphate ⇌ D-Ribulose 5-phosphate  (inside)
   Genes: TGME49_239310
   KEGG R01056

3. D-Ribulose 5-phosphate <=> D-Xylulose 5-phosphate (R01529__in), EC 5.1.3.1
   D-Ribulose 5-phosphate ⇌ D-Xylulose 5-phosphate  (inside)
   Genes: TGME49_247670
   KEGG R01529

4. Sedoheptulose 7-phosphate + D-Glyceraldehyde 3-phosphate <=> D-Ribose 5-phosphate + D-Xylulose 5-phosphate (R01641__in), EC 2.2.1.1
   Sedoheptulose 7-phosphate + D-Glyceraldehyde 3-phosphate ⇌ D-Xylulose 5-phosphate + D-Ribose 5-phosphate  (inside)
   Genes: TGME49_318310
   KEGG R01641

5. alpha-D-Ribose 1-phosphate <=> D-Ribose 5-phosphate (R01057__in), EC 5.4.2.7, 5.4.2.2
   alpha-D-Ribose 1-phosphate ⇌ D-Ribose 5-phosphate  (inside)
   Genes: GPM2 [TGME49_318580] or GPM1 [TGME49_285980] or GPM2 [TGME49_318580]
   KEGG R01057

6. ATP + D-Ribose 5-phosphate <=> AMP + 5-Phospho-alpha-D-ribose 1-diphosphate (R01049__in), EC 2.7.6.1
   ATP + D-Ribose 5-phosphate ⇌ AMP + 5-Phospho-alpha-D-ribose 1-diphosphate  (inside)
   Genes: TGME49_284580 or TGME49_220100
   KEGG R01049

7. beta-D-Fructose 6-phosphate + D-Glyceraldehyde 3-phosphate <=> D-Erythrose 4-phosphate + D-Xylulose 5-phosphate (R01830__in), EC 2.2.1.1
   beta-D-Fructose 6-phosphate + D-Glyceraldehyde 3-phosphate ⇌ D-Xylulose 5-phosphate + D-Erythrose 4-phosphate  (inside)
   Genes: TGME49_318310
   KEGG R01830

8. Sedoheptulose 7-phosphate + D-Glyceraldehyde 3-phosphate <=> D-Erythrose 4-phosphate + beta-D-Fructose 6-phosphate (R01827__in), EC 2.2.1.2
   Sedoheptulose 7-phosphate + D-Glyceraldehyde 3-phosphate ⇌ beta-D-Fructose 6-phosphate + D-Erythrose 4-phosphate  (inside)
   Genes: TGME49_229360
   KEGG R01827

9. Diphosphate + beta-D-Fructose 6-phosphate <=> Orthophosphate + beta-D-Fructose 1,6-bisphosphate (R02073__in), EC 2.7.1.90
   Diphosphate + beta-D-Fructose 6-phosphate ⇌ beta-D-Fructose 1,6-bisphosphate + Orthophosphate  (inside)
   Genes: PFKII [TGME49_226960] or TGME49_240890
   KEGG R02073

10. beta-D-Fructose 1,6-bisphosphate <=> Glycerone phosphate + D-Glyceraldehyde 3-phosphate (R01070__in), EC 4.1.2.13
   beta-D-Fructose 1,6-bisphosphate ⇌ Glycerone phosphate + D-Glyceraldehyde 3-phosphate  (inside)
   Genes: TGME49_321900 or TGME49_236050 or TGME49_236040
   KEGG R01070

11. 2-Deoxy-D-ribose 5-phosphate <=> D-Glyceraldehyde 3-phosphate + Acetaldehyde (R01066__in), EC 4.1.2.4
   2-Deoxy-D-ribose 5-phosphate ⇌ Acetaldehyde + D-Glyceraldehyde 3-phosphate  (inside)
   Genes: TGME49_270650 or TGME49_318750
   KEGG R01066

12. beta-D-Fructose 1,6-bisphosphate + H2O <=> beta-D-Fructose 6-phosphate + Orthophosphate (R04780__in), EC 3.1.3.11
   H2O + beta-D-Fructose 1,6-bisphosphate ⇌ beta-D-Fructose 6-phosphate + Orthophosphate  (inside)
   Genes: TGME49_205380 or TGME49_247510
   KEGG R04780

13. alpha-D-Glucose 6-phosphate <=> beta-D-Fructose 6-phosphate (R02740__in), EC 5.3.1.9
   alpha-D-Glucose 6-phosphate ⇌ beta-D-Fructose 6-phosphate  (inside)
   Genes: GPI [TGME49_283780]
   KEGG R02740

14. 6-Phospho-D-gluconate + NADP+ <=> D-Ribulose 5-phosphate + CO2 + NADPH + H+ (R01528__in), EC 1.1.1.44, 1.1.1.351
   NADP+ + 6-Phospho-D-gluconate ⇌ H+ + NADPH + D-Ribulose 5-phosphate + CO2  (inside)
   Genes: TGME49_307850 or TGME49_242600
   KEGG R01528

15. alpha-D-Glucose 6-phosphate <=> beta-D-Glucose 6-phosphate (R02739__in), EC 5.3.1.9, 5.1.3.15
   alpha-D-Glucose 6-phosphate ⇌ beta-D-Glucose 6-phosphate  (inside)
   Genes: GPI [TGME49_283780]
   KEGG R02739

16. beta-D-Glucose 6-phosphate + NADP+ <=> D-Glucono-1,5-lactone 6-phosphate + NADPH + H+ (R02736__in), EC 1.1.1.49, 1.1.1.363
   beta-D-Glucose 6-phosphate + NADP+ ⇌ D-Glucono-1,5-lactone 6-phosphate + H+ + NADPH  (inside)
   Genes: TGME49_294200
   KEGG R02736

17. 2-Deoxy-D-ribose 1-phosphate <=> 2-Deoxy-D-ribose 5-phosphate (R02749__in), EC 5.4.2.7
   2-Deoxy-D-ribose 1-phosphate ⇌ 2-Deoxy-D-ribose 5-phosphate  (inside)
   Genes: GPM2 [TGME49_318580]
   KEGG R02749

18. 2-Deoxy-D-ribose 5-phosphate + ADP <=> Deoxyribose + ATP (R02750__in), EC 2.7.1.229, 2.7.1.15
   ADP + 2-Deoxy-D-ribose 5-phosphate ⇌ Deoxyribose + ATP  (inside)
   Genes: TGME49_305030
   KEGG R02750

Genes: TGME49_305030, GPI, PFKII, TGME49_240890, GPM2, TGME49_321900, TGME49_236050, TGME49_236040, TGME49_229360, TGME49_239310, TGME49_294200, TGME49_247670, TGME49_205380, TGME49_247510, TGME49_307850, TGME49_242600, TGME49_318310, TGME49_270650, TGME49_318750, GPM1, TGME49_284580, TGME49_220100